Cardiolipin Biosynthesis CL(18:2(9Z,12Z)/20:3(11Z,14Z,17Z)/16:1(9Z)/20:3(11Z,14Z,17Z)) (SMP0218151)

Organism: Homo sapiens
Category: Metabolite Pathway / Metabolic

Summary:
Cardiolipin (CL) is an important component of the inner mitochondrial membrane where it constitutes about 20% of the total lipid composition. It is essential for the optimal function of numerous enzymes that are involved in mitochondrial energy metabolism (Wikipedia). Cardiolipin biosynthesis occurs mainly in the mitochondria, but there also exists an alternative synthesis route for CDP-diacylglycerol that takes place in the endoplasmic reticulum. This second route may supplement this pathway. All membrane-localized enzymes are coloured dark green in the image. First, dihydroxyacetone phosphate (or glycerone phosphate) from glycolysis is used by the cytosolic enzyme glycerol-3-phosphate dehydrogenase [NAD(+)] to synthesize sn-glycerol 3-phosphate. Second, the mitochondrial outer membrane enzyme glycerol-3-phosphate acyltransferase esterifies an acyl-group to the sn-1 position of sn-glycerol 3-phosphate to form 1-acyl-sn-glycerol 3-phosphate (lysophosphatidic acid or LPA). Third, the enzyme 1-acyl-sn-glycerol-3-phosphate acyltransferase converts LPA into phosphatidic acid (PA or 1,2-diacyl-sn-glycerol 3-phosphate) by esterifying an acyl-group to the sn-2 position of the glycerol backbone. PA is then transferred to the inner mitochondrial membrane to continue cardiolipin synthesis. Fourth, magnesium-dependent phosphatidate cytidylyltransferase catalyzes the conversion of PA into CDP-diacylglycerol. Fifth, CDP-diacylglycerol--glycerol-3-phosphate 3-phosphatidyltransferase synthesizes phosphatidylglycerophosphate (PGP). Sixth, phosphatidylglycerophosphatase and protein-tyrosine phosphatase dephosphorylates PGP to form phosphatidylglycerol (PG). Last, cardiolipin synthase catalyzes the synthesis of cardiolipin by transferring a phosphatidyl group from a second CDP-diacylglycerol to PG. It requires a divalent metal cation cofactor.

References:
PMID 16678169, PMID 21173190, PMID 22409430, PMID 18238778, PMID 24549054, PMID 7772607, PMID 14702039, PMID 17974005